Pathway: Fatty acid biosynthesis - Altererythrobacter sp. BO-6
KEGG pathway alh00061
Organism: Altererythrobacter sp. BO-6 (Prokaryotes > Bacteria > Alphaproteobacteria > Altererythrobacter)
Genes are placed on KEGG's reference pathway by orthology. The organism may not use every step.
Class: Metabolism > Lipid metabolism

[Fatty acid biosynthesis, elongation (module M00083, complete in this genome)]
1. Acetyl-[acyl-carrier protein] + Malonyl-[acyl-carrier protein] => Acetoacetyl-[acp]. Acetyl-[acyl-carrier protein] + Malonyl-[acyl-carrier protein] <=> Acetoacetyl-[acp] + CO2 + Acyl-carrier protein (R04355, EC 2.3.1.179, 2.3.1.41). Catalysed by 3-oxoacyl-[acyl-carrier-protein] synthase I: G6N82_00515; 3-oxoacyl-[acyl-carrier-protein] synthase II: fabF (G6N82_02735).
2. Acetoacetyl-[acp] <=> (3R)-3-Hydroxybutanoyl-[acyl-carrier protein]. (3R)-3-Hydroxybutanoyl-[acyl-carrier protein] + NADP+ <=> Acetoacetyl-[acp] + NADPH + H+ (R04533, EC 1.1.1.100). Catalysed by 3-oxoacyl-[acyl-carrier protein] reductase: G6N82_13740, fabG (G6N82_00025), G6N82_00165, G6N82_04450.
3. (3R)-3-Hydroxybutanoyl-[acyl-carrier protein] <=> But-2-enoyl-[acyl-carrier protein]. (3R)-3-Hydroxybutanoyl-[acyl-carrier protein] <=> But-2-enoyl-[acyl-carrier protein] + H2O (R04428, EC 4.2.1.59). Catalysed by 3-hydroxyacyl-[acyl-carrier protein] dehydratase / trans-2-decenoyl-[acyl-carrier protein] isomerase: fabA (G6N82_00510); 3-hydroxyacyl-[acyl-carrier-protein] dehydratase: fabZ (G6N82_02900).
4. But-2-enoyl-[acyl-carrier protein] <=> Butyryl-[acp]. Butyryl-[acp] + NAD+ <=> But-2-enoyl-[acyl-carrier protein] + NADH + H+ (R04429, EC 1.3.1.9). Catalysed by enoyl-[acyl-carrier protein] reductase I: fabI (G6N82_09105), G6N82_00520; enoyl-[acyl-carrier protein] reductase II: G6N82_10250. Alternatively: Butyryl-[acp] + NADP+ <=> But-2-enoyl-[acyl-carrier protein] + NADPH + H+ (R04430, EC 1.3.1.10). Catalysed by enoyl-[acyl-carrier protein] reductase I: fabI, G6N82_00520.
5. Butyryl-[acp] + Malonyl-[acyl-carrier protein] => 3-Oxohexanoyl-[acp]. Butyryl-[acp] + Malonyl-[acyl-carrier protein] <=> 3-Oxohexanoyl-[acp] + CO2 + Acyl-carrier protein (R04952, EC 2.3.1.179, 2.3.1.41). Catalysed by 3-oxoacyl-[acyl-carrier-protein] synthase I: G6N82_00515; 3-oxoacyl-[acyl-carrier-protein] synthase II: fabF.
6. 3-Oxohexanoyl-[acp] <=> (3R)-3-Hydroxyhexanoyl-[acyl-carrier protein]. (3R)-3-Hydroxyhexanoyl-[acyl-carrier protein] + NADP+ <=> 3-Oxohexanoyl-[acp] + NADPH + H+ (R04953, EC 1.1.1.100). Catalysed by 3-oxoacyl-[acyl-carrier protein] reductase: G6N82_13740, fabG, G6N82_00165, G6N82_04450.
7. (3R)-3-Hydroxyhexanoyl-[acyl-carrier protein] <=> trans-Hex-2-enoyl-[acp]. (3R)-3-Hydroxyhexanoyl-[acyl-carrier protein] <=> trans-Hex-2-enoyl-[acp] + H2O (R04954, EC 4.2.1.59). Catalysed by 3-hydroxyacyl-[acyl-carrier protein] dehydratase / trans-2-decenoyl-[acyl-carrier protein] isomerase: fabA; 3-hydroxyacyl-[acyl-carrier-protein] dehydratase: fabZ.
8. trans-Hex-2-enoyl-[acp] <=> Hexanoyl-[acp]. Hexanoyl-[acp] + NAD+ <=> trans-Hex-2-enoyl-[acp] + NADH + H+ (R04955, EC 1.3.1.9). Catalysed by enoyl-[acyl-carrier protein] reductase I: fabI, G6N82_00520; enoyl-[acyl-carrier protein] reductase II: G6N82_10250. Alternatively: Hexanoyl-[acp] + NADP+ <=> trans-Hex-2-enoyl-[acp] + NADPH + H+ (R04956, EC 1.3.1.10). Catalysed by enoyl-[acyl-carrier protein] reductase I: fabI, G6N82_00520.
9. Hexanoyl-[acp] + Malonyl-[acyl-carrier protein] => 3-Oxooctanoyl-[acp]. Hexanoyl-[acp] + Malonyl-[acyl-carrier protein] <=> 3-Oxooctanoyl-[acp] + CO2 + Acyl-carrier protein (R04957, EC 2.3.1.179, 2.3.1.41). Catalysed by 3-oxoacyl-[acyl-carrier-protein] synthase I: G6N82_00515; 3-oxoacyl-[acyl-carrier-protein] synthase II: fabF.
10. 3-Oxooctanoyl-[acp] <=> (3R)-3-Hydroxyoctanoyl-[acyl-carrier protein]. (3R)-3-Hydroxyoctanoyl-[acyl-carrier protein] + NADP+ <=> 3-Oxooctanoyl-[acp] + NADPH + H+ (R04536, EC 1.1.1.100). Catalysed by 3-oxoacyl-[acyl-carrier protein] reductase: G6N82_13740, fabG, G6N82_00165, G6N82_04450.
11. (3R)-3-Hydroxyoctanoyl-[acyl-carrier protein] <=> trans-Oct-2-enoyl-[acp]. (3R)-3-Hydroxyoctanoyl-[acyl-carrier protein] <=> trans-Oct-2-enoyl-[acp] + H2O (R04537, EC 4.2.1.59). Catalysed by 3-hydroxyacyl-[acyl-carrier protein] dehydratase / trans-2-decenoyl-[acyl-carrier protein] isomerase: fabA; 3-hydroxyacyl-[acyl-carrier-protein] dehydratase: fabZ.
12. trans-Oct-2-enoyl-[acp] <=> Octanoyl-[acp]. Octanoyl-[acp] + NAD+ <=> trans-Oct-2-enoyl-[acp] + NADH + H+ (R04958, EC 1.3.1.9). Catalysed by enoyl-[acyl-carrier protein] reductase I: fabI, G6N82_00520; enoyl-[acyl-carrier protein] reductase II: G6N82_10250. Alternatively: Octanoyl-[acp] + NADP+ <=> trans-Oct-2-enoyl-[acp] + NADPH + H+ (R04959, EC 1.3.1.10). Catalysed by enoyl-[acyl-carrier protein] reductase I: fabI, G6N82_00520.
13. Octanoyl-[acp] + Malonyl-[acyl-carrier protein] => 3-Oxodecanoyl-[acp]. Octanoyl-[acp] + Malonyl-[acyl-carrier protein] <=> 3-Oxodecanoyl-[acp] + CO2 + Acyl-carrier protein (R04960, EC 2.3.1.179, 2.3.1.41). Catalysed by 3-oxoacyl-[acyl-carrier-protein] synthase I: G6N82_00515; 3-oxoacyl-[acyl-carrier-protein] synthase II: fabF.
14. 3-Oxodecanoyl-[acp] <=> (3R)-3-Hydroxydecanoyl-[acyl-carrier protein]. (3R)-3-Hydroxydecanoyl-[acyl-carrier protein] + NADP+ <=> 3-Oxodecanoyl-[acp] + NADPH (R04534, EC 1.1.1.100). Catalysed by 3-oxoacyl-[acyl-carrier protein] reductase: G6N82_13740, fabG, G6N82_00165, G6N82_04450.
15. (3R)-3-Hydroxydecanoyl-[acyl-carrier protein] <=> trans-Dec-2-enoyl-[acp]. (3R)-3-Hydroxydecanoyl-[acyl-carrier protein] <=> trans-Dec-2-enoyl-[acp] + H2O (R04535, EC 4.2.1.59). Catalysed by 3-hydroxyacyl-[acyl-carrier protein] dehydratase / trans-2-decenoyl-[acyl-carrier protein] isomerase: fabA; 3-hydroxyacyl-[acyl-carrier-protein] dehydratase: fabZ.
16. trans-Dec-2-enoyl-[acp] <=> Decanoyl-[acp]. Decanoyl-[acp] + NAD+ <=> trans-Dec-2-enoyl-[acp] + NADH + H+ (R04961, EC 1.3.1.9). Catalysed by enoyl-[acyl-carrier protein] reductase I: fabI, G6N82_00520; enoyl-[acyl-carrier protein] reductase II: G6N82_10250. Alternatively: Decanoyl-[acp] + NADP+ <=> trans-Dec-2-enoyl-[acp] + NADPH + H+ (R04962, EC 1.3.1.10). Catalysed by enoyl-[acyl-carrier protein] reductase I: fabI, G6N82_00520.
17. Decanoyl-[acp] + Malonyl-[acyl-carrier protein] => 3-Oxododecanoyl-[acp]. Decanoyl-[acp] + Malonyl-[acyl-carrier protein] <=> 3-Oxododecanoyl-[acp] + CO2 + Acyl-carrier protein (R04963, EC 2.3.1.179, 2.3.1.41). Catalysed by 3-oxoacyl-[acyl-carrier-protein] synthase I: G6N82_00515; 3-oxoacyl-[acyl-carrier-protein] synthase II: fabF.
18. 3-Oxododecanoyl-[acp] <=> (3R)-3-Hydroxydodecanoyl-[acyl-carrier protein]. (3R)-3-Hydroxydodecanoyl-[acyl-carrier protein] + NADP+ <=> 3-Oxododecanoyl-[acp] + NADPH + H+ (R04964, EC 1.1.1.100). Catalysed by 3-oxoacyl-[acyl-carrier protein] reductase: G6N82_13740, fabG, G6N82_00165, G6N82_04450.
19. (3R)-3-Hydroxydodecanoyl-[acyl-carrier protein] <=> trans-Dodec-2-enoyl-[acp]. (3R)-3-Hydroxydodecanoyl-[acyl-carrier protein] <=> trans-Dodec-2-enoyl-[acp] + H2O (R04965, EC 4.2.1.59). Catalysed by 3-hydroxyacyl-[acyl-carrier protein] dehydratase / trans-2-decenoyl-[acyl-carrier protein] isomerase: fabA; 3-hydroxyacyl-[acyl-carrier-protein] dehydratase: fabZ.
20. trans-Dodec-2-enoyl-[acp] <=> Dodecanoyl-[acyl-carrier protein]. Dodecanoyl-[acyl-carrier protein] + NAD+ <=> trans-Dodec-2-enoyl-[acp] + NADH + H+ (R04724, EC 1.3.1.9). Catalysed by enoyl-[acyl-carrier protein] reductase I: fabI, G6N82_00520; enoyl-[acyl-carrier protein] reductase II: G6N82_10250. Alternatively: Dodecanoyl-[acyl-carrier protein] + NADP+ <=> trans-Dodec-2-enoyl-[acp] + NADPH + H+ (R04725, EC 1.3.1.10). Catalysed by enoyl-[acyl-carrier protein] reductase I: fabI, G6N82_00520.
21. Dodecanoyl-[acyl-carrier protein] + Malonyl-[acyl-carrier protein] => 3-Oxotetradecanoyl-[acp]. Dodecanoyl-[acyl-carrier protein] + Malonyl-[acyl-carrier protein] <=> 3-Oxotetradecanoyl-[acp] + CO2 + Acyl-carrier protein (R04726, EC 2.3.1.179, 2.3.1.41). Catalysed by 3-oxoacyl-[acyl-carrier-protein] synthase I: G6N82_00515; 3-oxoacyl-[acyl-carrier-protein] synthase II: fabF.
22. 3-Oxotetradecanoyl-[acp] <=> (3R)-3-Hydroxytetradecanoyl-[acyl-carrier protein]. (3R)-3-Hydroxytetradecanoyl-[acyl-carrier protein] + NADP+ <=> 3-Oxotetradecanoyl-[acp] + NADPH + H+ (R04566, EC 1.1.1.100). Catalysed by 3-oxoacyl-[acyl-carrier protein] reductase: G6N82_13740, fabG, G6N82_00165, G6N82_04450.
23. (3R)-3-Hydroxytetradecanoyl-[acyl-carrier protein] <=> trans-Tetradec-2-enoyl-[acp]. (3R)-3-Hydroxytetradecanoyl-[acyl-carrier protein] <=> trans-Tetradec-2-enoyl-[acp] + H2O (R04568, EC 4.2.1.59). Catalysed by 3-hydroxyacyl-[acyl-carrier protein] dehydratase / trans-2-decenoyl-[acyl-carrier protein] isomerase: fabA; 3-hydroxyacyl-[acyl-carrier-protein] dehydratase: fabZ.
24. trans-Tetradec-2-enoyl-[acp] <=> Tetradecanoyl-[acp]. Tetradecanoyl-[acp] + NAD+ <=> trans-Tetradec-2-enoyl-[acp] + NADH + H+ (R04966, EC 1.3.1.9). Catalysed by enoyl-[acyl-carrier protein] reductase I: fabI, G6N82_00520; enoyl-[acyl-carrier protein] reductase II: G6N82_10250. Alternatively: Tetradecanoyl-[acp] + NADP+ <=> trans-Tetradec-2-enoyl-[acp] + NADPH + H+ (R04967, EC 1.3.1.10). Catalysed by enoyl-[acyl-carrier protein] reductase I: fabI, G6N82_00520.
25. Tetradecanoyl-[acp] + Malonyl-[acyl-carrier protein] => 3-Oxohexadecanoyl-[acp]. Tetradecanoyl-[acp] + Malonyl-[acyl-carrier protein] <=> 3-Oxohexadecanoyl-[acp] + CO2 + Acyl-carrier protein (R04968, EC 2.3.1.179, 2.3.1.41). Catalysed by 3-oxoacyl-[acyl-carrier-protein] synthase I: G6N82_00515; 3-oxoacyl-[acyl-carrier-protein] synthase II: fabF.
26. 3-Oxohexadecanoyl-[acp] <=> (3R)-3-Hydroxypalmitoyl-[acyl-carrier protein]. (3R)-3-Hydroxypalmitoyl-[acyl-carrier protein] + NADP+ <=> 3-Oxohexadecanoyl-[acp] + NADPH + H+ (R04543, EC 1.1.1.100). Catalysed by 3-oxoacyl-[acyl-carrier protein] reductase: G6N82_13740, fabG, G6N82_00165, G6N82_04450.
27. (3R)-3-Hydroxypalmitoyl-[acyl-carrier protein] <=> trans-Hexadec-2-enoyl-[acp]. (3R)-3-Hydroxypalmitoyl-[acyl-carrier protein] <=> trans-Hexadec-2-enoyl-[acp] + H2O (R04544, EC 4.2.1.59). Catalysed by 3-hydroxyacyl-[acyl-carrier protein] dehydratase / trans-2-decenoyl-[acyl-carrier protein] isomerase: fabA; 3-hydroxyacyl-[acyl-carrier-protein] dehydratase: fabZ.
28. trans-Hexadec-2-enoyl-[acp] <=> Hexadecanoyl-[acp]. Hexadecanoyl-[acp] + NAD+ <=> trans-Hexadec-2-enoyl-[acp] + NADH + H+ (R04969, EC 1.3.1.9). Catalysed by enoyl-[acyl-carrier protein] reductase I: fabI, G6N82_00520; enoyl-[acyl-carrier protein] reductase II: G6N82_10250. Alternatively: Hexadecanoyl-[acp] + NADP+ <=> trans-Hexadec-2-enoyl-[acp] + NADPH + H+ (R04970, EC 1.3.1.10). Catalysed by enoyl-[acyl-carrier protein] reductase I: fabI, G6N82_00520.

[Fatty acid biosynthesis, initiation (module M00082, partly present)]
1. Acetyl-CoA <=> Malonyl-CoA. ATP + Acetyl-CoA + HCO3- <=> ADP + Orthophosphate + Malonyl-CoA (R00742, EC 6.4.1.2). Catalysed by acetyl-CoA carboxylase, biotin carboxylase subunit: accC (G6N82_03160); acetyl-CoA carboxylase carboxyl transferase subunit alpha: G6N82_02260; acetyl-CoA carboxylase carboxyl transferase subunit beta: G6N82_14535; acetyl-CoA carboxylase biotin carboxyl carrier protein: G6N82_03155.
2. Malonyl-CoA => Malonyl-[acyl-carrier protein]. Reaction R01626. No gene is listed for this step.
3. From the substrate of step 1: Acetyl-CoA => Acetyl-[acyl-carrier protein]. Reaction R01624. No gene is listed for this step.
4. Acetyl-[acyl-carrier protein] + Malonyl-[acyl-carrier protein] => Acetoacetyl-[acp]. Reaction R04355 (G6N82_00515, fabF), as in step 1 of module M00083.
- Alternative to steps 3-4: Acetyl-CoA + Malonyl-[acyl-carrier protein] => Acetoacetyl-[acp]. Acetyl-CoA + Malonyl-[acyl-carrier protein] <=> Acetoacetyl-[acp] + CoA + CO2 (R10707, EC 2.3.1.180). Catalysed by 3-oxoacyl-[acyl-carrier-protein] synthase III: G6N82_13555.

[Further reactions]
- Hexadecanoic acid => Palmitoyl-CoA. ATP + Hexadecanoic acid + CoA <=> AMP + Palmitoyl-CoA + Diphosphate (R01280, EC 6.2.1.3). Catalysed by long-chain-fatty-acid---CoA ligase: G6N82_08485, G6N82_08860, G6N82_10850.
- Acyl-[acyl-carrier protein] + Malonyl-[acyl-carrier protein] => 3-Oxoacyl-[acyl-carrier protein]. Acyl-[acyl-carrier protein] + Malonyl-[acyl-carrier protein] <=> 3-Oxoacyl-[acyl-carrier protein] + CO2 + Acyl-carrier protein (R02768, EC 2.3.1.179, 2.3.1.41). Catalysed by 3-oxoacyl-[acyl-carrier-protein] synthase I: G6N82_00515; 3-oxoacyl-[acyl-carrier-protein] synthase II: fabF.
- 3-Oxoacyl-[acyl-carrier protein] <=> (3R)-3-Hydroxyacyl-[acyl-carrier protein]. (3R)-3-Hydroxyacyl-[acyl-carrier protein] + NADP+ <=> 3-Oxoacyl-[acyl-carrier protein] + NADPH + H+ (R02767, EC 1.1.1.100). Catalysed by 3-oxoacyl-[acyl-carrier protein] reductase: G6N82_13740, fabG, G6N82_00165, G6N82_04450.
- (3R)-3-Hydroxyacyl-[acyl-carrier protein] <=> trans-2,3-Dehydroacyl-[acyl-carrier protein]. (3R)-3-Hydroxyacyl-[acyl-carrier protein] <=> trans-2,3-Dehydroacyl-[acyl-carrier protein] + H2O (R10208, EC 4.2.1.59). Catalysed by 3-hydroxyacyl-[acyl-carrier protein] dehydratase / trans-2-decenoyl-[acyl-carrier protein] isomerase: fabA; 3-hydroxyacyl-[acyl-carrier-protein] dehydratase: fabZ.
- trans-2,3-Dehydroacyl-[acyl-carrier protein] <=> Acyl-[acyl-carrier protein]. Acyl-[acyl-carrier protein] + NAD+ <=> trans-2,3-Dehydroacyl-[acyl-carrier protein] + NADH + H+ (R01403, EC 1.3.1.9). Catalysed by enoyl-[acyl-carrier protein] reductase I: fabI, G6N82_00520; enoyl-[acyl-carrier protein] reductase II: G6N82_10250.
- trans-2,3-Dehydroacyl-[acyl-carrier protein] <=> Acyl-[acyl-carrier protein]. Acyl-[acyl-carrier protein] + NADP+ <=> trans-2,3-Dehydroacyl-[acyl-carrier protein] + NADPH + H+ (R01404, EC 1.3.1.10). Catalysed by enoyl-[acyl-carrier protein] reductase I: fabI, G6N82_00520.
- Hexadecanoyl-[acp] + Malonyl-[acyl-carrier protein] => 3-Oxostearoyl-[acp]. Hexadecanoyl-[acp] + Malonyl-[acyl-carrier protein] <=> 3-Oxostearoyl-[acp] + Acyl-carrier protein + CO2 (R07762, EC 2.3.1.179, 2.3.1.41). Catalysed by 3-oxoacyl-[acyl-carrier-protein] synthase I: G6N82_00515; 3-oxoacyl-[acyl-carrier-protein] synthase II: fabF.
- 3-Oxostearoyl-[acp] <=> (3R)-3-Hydroxyoctadecanoyl-[acyl-carrier protein]. 3-Oxostearoyl-[acp] + NADPH + H+ <=> (3R)-3-Hydroxyoctadecanoyl-[acyl-carrier protein] + NADP+ (R07763, EC 1.1.1.100). Catalysed by 3-oxoacyl-[acyl-carrier protein] reductase: G6N82_13740, fabG, G6N82_00165, G6N82_04450.
- (3R)-3-Hydroxyoctadecanoyl-[acyl-carrier protein] <=> (2E)-Octadecenoyl-[acp]. (3R)-3-Hydroxyoctadecanoyl-[acyl-carrier protein] <=> (2E)-Octadecenoyl-[acp] + H2O (R07764, EC 2.3.1.-, 4.2.1.-). Catalysed by 3-hydroxyacyl-[acyl-carrier-protein] dehydratase: fabZ.
- (2E)-Octadecenoyl-[acp] <=> Octadecanoyl-[acyl-carrier protein]. (2E)-Octadecenoyl-[acp] + NADH + H+ <=> Octadecanoyl-[acyl-carrier protein] + NAD+ (R07765, EC 1.3.1.9). Catalysed by enoyl-[acyl-carrier protein] reductase I: fabI, G6N82_00520; enoyl-[acyl-carrier protein] reductase II: G6N82_10250.
- trans-Dec-2-enoyl-[acp] <=> cis-Dec-3-enoyl-[acp] (R07639, EC 5.3.3.14). Catalysed by 3-hydroxyacyl-[acyl-carrier protein] dehydratase / trans-2-decenoyl-[acyl-carrier protein] isomerase: fabA.
- Long-chain fatty acid => Long-chain acyl-CoA. ATP + Long-chain fatty acid + CoA <=> AMP + Diphosphate + Long-chain acyl-CoA (R00390, EC 6.2.1.3). Catalysed by long-chain-fatty-acid---CoA ligase: G6N82_08485, G6N82_08860, G6N82_10850.

[Other genes on the map]
- G6N82_09850: acyl carrier protein [K02078]
- G6N82_00420: acyl carrier protein [K02078]
- G6N82_02740: acyl carrier protein [K02078]

[Modules complete in this genome]
- beta-Oxidation, acyl-CoA synthesis (M00086)
- Fatty acid biosynthesis, elongation (M00083)
